AGORA2 Porphyromonas uenonis 60 3: Glycine, serine, alanine, and threonine metabolism
Organism: Porphyromonas uenonis 60 3
13 reactions and 18 genes.
Reactions are grouped by the subsystem they have in other AGORA2 strains.

1. aspartate-semialdehyde dehydrogenase, EC 1.2.1.11
   L-Aspartate 4-semialdehyde + Nicotinamide adenine dinucleotide phosphate + hydrogenphosphate <-> 4-Phospho-L-aspartate + proton + Nicotinamide adenine dinucleotide phosphate - reduced  (cytoplasm)
   Genes: 596327.3.1583_2.peg

2. aspartate kinase, EC 2.7.2.4
   L-aspartate + ATP <-> 4-Phospho-L-aspartate + ADP  (cytoplasm)
   Genes: 596327.3.976.peg

3. choline dehydrogenase, EC 1.1.1.-, 1.1.1.1
   Choline + Nicotinamide adenine dinucleotide -> betaine aldehyde + proton + Nicotinamide adenine dinucleotide - reduced  (cytoplasm)
   Genes: g.2611.peg.671

4. 3-Phospho-D-glycerateNAD+ 2-oxidoreductase, EC 1.1.1.95
   3-Phospho-D-glycerate + Nicotinamide adenine dinucleotide <-> 3-phosphonatooxypyruvate(3-) + proton + Nicotinamide adenine dinucleotide - reduced  (cytoplasm)
   Genes: 596327.3.1539.peg or 596327.3.1636.peg

5. Phosphoserine Transaminase, EC 2.6.1.52
   3-phosphonatooxypyruvate(3-) + L-glutamate -> 2-Oxoglutarate + O-Phospho-L-serine  (cytoplasm)
   Genes: 596327.3.1635_2.peg

6. Phosphoserine Phosphatase (L-Serine), EC 3.1.3.3
   Water + O-Phospho-L-serine -> hydrogenphosphate + L-serine  (cytoplasm)
   Genes: 596327.3.652_4.peg

7. Glycine Hydroxymethyltransferase, Reversible, EC 2.1.2.1
   L-serine + 5,6,7,8-Tetrahydrofolate <-> Glycine + Water + 5,10-Methylenetetrahydrofolate  (cytoplasm)
   Genes: 596327.3.751.peg

8. glycine-cleavage complex, EC 1.4.4.2
   Glycine + proton + Lipoylprotein -> S-Aminomethyldihydrolipoylprotein + Carbon dioxide  (cytoplasm)
   Genes: g.2611.peg.650

9. glycine cleavage complex, EC 2.1.2.10
   S-Aminomethyldihydrolipoylprotein + 5,6,7,8-Tetrahydrofolate -> Dihydrolipolprotein + 5,10-Methylenetetrahydrofolate + Ammonium  (cytoplasm)
   Genes: (g.2611.peg.1502 and g.2611.peg.237) or g.2611.peg.235

10. glycine-cleavage complex, EC 1.8.1.4
   Dihydrolipolprotein + Nicotinamide adenine dinucleotide -> proton + Lipoylprotein + Nicotinamide adenine dinucleotide - reduced  (cytoplasm)
   Genes: g.2611.peg.1451 or (g.2611.peg.1502 and g.2611.peg.650) or g.2611.peg.1502

11. glycine C-acetyltransferase, EC 2.3.1.29
   Acetyl-CoA + Glycine <-> L-2-amino-3-oxobutanoic acid + Coenzyme A  (cytoplasm)
   Genes: 596327.3.327_4.peg

12. L-threonine dehydrogenase, EC 1.1.1.103
   Nicotinamide adenine dinucleotide + L-threonine -> L-2-amino-3-oxobutanoic acid + proton + Nicotinamide adenine dinucleotide - reduced  (cytoplasm)
   Genes: 596327.3.1707.peg or 596327.3.32.peg or 596327.3.892.peg or 596327.3.894.peg

13. L-Threonine Deaminase, EC 4.3.1.19
   L-threonine -> 2-Oxobutanoate + Ammonium  (cytoplasm)

Genes: 596327.3.1583_2.peg, 596327.3.976.peg, g.2611.peg.671, g.2611.peg.650, g.2611.peg.1502, g.2611.peg.237, g.2611.peg.235, g.2611.peg.1451, 596327.3.751.peg, 596327.3.327_4.peg, 596327.3.1539.peg, 596327.3.1636.peg, 596327.3.1635_2.peg, 596327.3.652_4.peg, 596327.3.1707.peg, 596327.3.32.peg, 596327.3.892.peg, 596327.3.894.peg